Terpenoid backbone biosynthesis in Streptococcus agalactiae serotype V (strain ATCC BAA-611 / 2603 V/R)
Subsystem of Path2Models BMID000000141805, a genome-scale metabolic model of Streptococcus agalactiae serotype V (strain ATCC BAA-611 / 2603 V/R). It holds 15 reactions and 19 genes.
The model assigns no subsystems; reactions are grouped by the KEGG pathway of their KEGG reaction, so a group may be only a fragment of its pathway. Arrows are two-way because the pipeline did not curate directions.

- H(+) + CoA + (3S)-3-hydroxy-3-methylglutaryl-CoA(5-) <=> acetoacetyl-CoA(4-) + H2O + acetyl-CoA(4-) in the intracellular. acetyl-CoA:acetoacetyl-CoA C-acetyltransferase (thioester-hydrolysing, carboxymethyl-forming) (EC 2.3.3.10, 4.1.3.5), encoded by SAG1316.
- H(+) + 4-CDP-2-C-methyl-D-erythritol 2-phosphate + ADP <=> 4-CDP-2-C-methyl-D-erythritol(2-) + ATP in the intracellular. ATP:4-(Cytidine 5'-diphospho)-2-C-methyl-D-erythritol 2-phosphotransferase (EC 2.7.1.148), encoded by SAG0153 or MetaCyc_GHVY_212_MONOMER.
- H(+) + diphosphate(3-) + 4-CDP-2-C-methyl-D-erythritol(2-) <=> H(+) + 2-C-methyl-D-erythritol 4-phosphate(2-) + CTP(3-) in the intracellular. CTP: 2-C-Methyl-D-erythritol 4-phosphate cytidylyltransferase (EC 2.7.7.60), encoded by SAG1417.
- 2 H(+) + 2 NADH(2-) + (3S)-3-hydroxy-3-methylglutaryl-CoA(5-) <=> CoA + (R)-mevalonate + 2 NAD(+) in the intracellular. (R)-Mevalonate:NAD+ oxidoreductase (CoA-acetylating) (EC 1.1.1.88), encoded by SAG1317.
- H(+) + (R)-5-phosphonatomevalonate(3-) + ADP <=> ATP + (R)-mevalonate in the intracellular. ATP:(R)-mevalonate 5-phosphotransferase (EC 2.7.1.36), encoded by SAG1326 or MetaCyc_GHVY_1420_MONOMER.
- 2 H(+) + (3S)-3-hydroxy-3-methylglutaryl-CoA(5-) + 2 NADPH <=> CoA + (R)-mevalonate + 2 NADP(+) in the intracellular. (R)-Mevalonate:NADP+ oxidoreductase (CoA acylating) (EC 1.1.1.34), encoded by SAG1317 or MetaCyc_GHVY_1411_MONOMER.
- Dimethylallyl diphosphate <=> Isopentenyl diphosphate in the intracellular. Isopentenyl-diphosphate delta3-delta2-isomerase (EC 5.3.3.2), encoded by SAG1323 or MetaCyc_GHVY_1417_MONOMER.
- H(+) + CO(2) + ADP + Isopentenyl diphosphate + phosphate <=> ATP + (R)-Mevalonate-5-diphosphate in the intracellular. ATP:(R)-5-diphosphomevalonate carboxy-lyase (adding ATP; isopentenyl-diphosphate-forming) (EC 4.1.1.33), encoded by SAG1325 or MetaCyc_GHVY_1419_MONOMER.
- (R)-Mevalonate-5-diphosphate + ADP <=> H(+) + ATP + (R)-5-phosphonatomevalonate(3-) in the intracellular. ATP:(R)-5-phosphomevalonate phosphotransferase (EC 2.7.4.2), encoded by SAG1324 or MetaCyc_GHVY_1418_MONOMER.
- Dimethylallyl diphosphate + Isopentenyl diphosphate <=> Geranyl diphosphate + diphosphate(3-) in the intracellular. GPPSYN-RXN (EC 2.5.1.1, 2.5.1.10, 2.5.1.29), encoded by SAG0498 or MetaCyc_GHVY_588_MONOMER.
- Geranyl diphosphate + Isopentenyl diphosphate <=> diphosphate(3-) + Farnesyl diphosphate in the intracellular. Geranyl-diphosphate:isopentenyl-diphosphate geranyltrans-transferase (EC 2.5.1.1, 2.5.1.10, 2.5.1.29), encoded by SAG0498 or MetaCyc_GHVY_588_MONOMER.
- Farnesyl diphosphate + 8 Isopentenyl diphosphate <=> 8 diphosphate(3-) + Undecaprenyl diphosphate in the intracellular. (2E,6E)-farnesyl-diphosphate:isopentenyl-diphosphate cistransferase (adding 8 isopentenyl units) (EC 2.5.1.31), encoded by SAG1916 or MetaCyc_GHVY_2013_MONOMER.
- Farnesyl diphosphate + Isopentenyl diphosphate <=> diphosphate(3-) + Geranylgeranyl diphosphate in the intracellular. trans,trans-Farnesyl-diphosphate:isopentenyl-diphosphate farnesyltranstransferase (EC 2.5.1.29), encoded by SAG0498.
- Farnesyl diphosphate + 4 Isopentenyl diphosphate <=> 4 diphosphate(3-) + all-trans-Heptaprenyl diphosphate in the intracellular. (2E,6E)-farnesyl-diphosphate:isopentenyl-diphosphate farnesyltranstransferase (adding 4 isopentenyl units) (EC 2.5.1.30), encoded by SAG1738.
- H(+) + pyruvate + D-glyceraldehyde 3-phosphate <=> CO(2) + 1-deoxy-D-xylulose 5-phosphate(2-) in the intracellular. 1-Deoxy-D-xylulose-5-phosphate pyruvate-lyase (carboxylating) (EC 2.2.1.7), no gene assigned.